One subsystem of SRR9205966.asm1 (Gibbons-Lab/2021_microbiome_course_data), a genome-scale metabolic model of an organism or community that the file does not name: 4 reactions and 3 genes.
The model file names no subsystems; reactions are grouped by the subsystem or pathway that their identifiers have in BiGG, VMH, KEGG or MetaCyc, so a group may be only a fragment of its pathway.

1. Geranylgeranyltranstransferase, EC 2.5.1.81
   Geranylgeranyl diphosphate + Isopentenyl diphosphate → All trans Pentaprenyl diphosphate + Diphosphate  (cytosol)
   Genes: k141_23_37 or k141_42_60
   Rhea 25694, 25695; KEGG R07475; MetaNetX MNXR100137

2. Trans pentaprenyltranstransferase, EC 2.5.1.-
   Isopentenyl diphosphate + All trans Pentaprenyl diphosphate → All trans Hexaprenyl diphosphate + Diphosphate  (cytosol)
   Genes: k141_42_60
   Rhea 22632, 22633; KEGG R05613; MetaNetX MNXR103150

3. MECDPDH4E
   2-C-methyl-D-erythritol 2,4-cyclodiphosphate + Reduced ferredoxin + H+ ⇌ Oxidized ferredoxin + 1-hydroxy-2-methyl-2-(E)-butenyl 4-diphosphate + H2O  (cytosol)
   Genes: k141_23_46

4. 2C-methyl-D-erythritol 2,4 cyclodiphosphate dehydratase
   2-C-methyl-D-erythritol 2,4-cyclodiphosphate + NADPH → 1-hydroxy-2-methyl-2-(E)-butenyl 4-diphosphate + H2O + NADP+  (cytosol)
   Genes: k141_23_46
   MetaNetX MNXR101451

Genes: k141_23_37, k141_42_60, k141_23_46

Subsystem: Terpenoid backbone biosynthesis